Carbon metabolism - Borrelia crocidurae
KEGG pathway bcw01200
Organism: Borrelia crocidurae (Prokaryotes > Bacteria > Spirochaetota > Borrelia)
Derived from the reference map by orthology, which does not show that the pathway is active here.
Class: Pathway map

[Glycolysis, core module involving three-carbon compounds (module M00002, complete in this genome)]
(1) Glycerone phosphate <=> D-Glyceraldehyde 3-phosphate. D-Glyceraldehyde 3-phosphate <=> Glycerone phosphate (R01015, EC 5.3.1.1). Catalysed by triosephosphate isomerase (TIM): Q7M_58.
(2) D-Glyceraldehyde 3-phosphate <=> 3-Phospho-D-glyceroyl phosphate. D-Glyceraldehyde 3-phosphate + Orthophosphate + NAD+ <=> 3-Phospho-D-glyceroyl phosphate + NADH + H+ (R01061, EC 1.2.1.12). Catalysed by glyceraldehyde 3-phosphate dehydrogenase (phosphorylating): Q7M_60.
(3) 3-Phospho-D-glyceroyl phosphate <=> 3-Phospho-D-glycerate. ATP + 3-Phospho-D-glycerate <=> ADP + 3-Phospho-D-glyceroyl phosphate (R01512, EC 2.7.2.3). Catalysed by phosphoglycerate kinase: Q7M_59.
(4) 3-Phospho-D-glycerate <=> 2-Phospho-D-glycerate. 2-Phospho-D-glycerate <=> 3-Phospho-D-glycerate (R01518, EC 5.4.2.11). Catalysed by 2,3-bisphosphoglycerate-dependent phosphoglycerate mutase: Q7M_667.
(5) 2-Phospho-D-glycerate <=> Phosphoenolpyruvate. 2-Phospho-D-glycerate <=> Phosphoenolpyruvate + H2O (R00658, EC 4.2.1.11). Catalysed by enolase 1/2/3: Q7M_345.
(6) Phosphoenolpyruvate => Pyruvate. ATP + Pyruvate <=> ADP + Phosphoenolpyruvate (R00200, EC 2.7.1.40). Catalysed by pyruvate kinase: Q7M_357.

[Pentose phosphate pathway, oxidative phase, glucose-6P => ribulose-5P (module M00006, complete in this genome)]
(1) beta-D-Glucose 6-phosphate => D-Glucono-1,5-lactone 6-phosphate. beta-D-Glucose 6-phosphate + NADP+ <=> D-Glucono-1,5-lactone 6-phosphate + NADPH + H+ (R02736, EC 1.1.1.363, 1.1.1.49). Catalysed by glucose-6-phosphate 1-dehydrogenase: Q7M_645. Alternatively: beta-D-Glucose 6-phosphate + NAD+ <=> D-Glucono-1,5-lactone 6-phosphate + NADH + H+ (R10907, EC 1.1.1.363). Catalysed by glucose-6-phosphate 1-dehydrogenase: Q7M_645.
(2) D-Glucono-1,5-lactone 6-phosphate => 6-Phospho-D-gluconate. D-Glucono-1,5-lactone 6-phosphate + H2O <=> 6-Phospho-D-gluconate (R02035, EC 3.1.1.31). Catalysed by 6-phosphogluconolactonase: Q7M_223.
(3) 6-Phospho-D-gluconate => D-Ribulose 5-phosphate. 6-Phospho-D-gluconate + NADP+ <=> D-Ribulose 5-phosphate + CO2 + NADPH + H+ (R01528, EC 1.1.1.44). Catalysed by 6-phosphogluconate dehydrogenase: Q7M_569. Alternatively: 6-Phospho-D-gluconate + NAD+ <=> D-Ribulose 5-phosphate + CO2 + NADH + H+ (R10221, EC 1.1.1.343). Catalysed by 6-phosphogluconate dehydrogenase: Q7M_569.

[Phosphate acetyltransferase-acetate kinase pathway, acetyl-CoA => acetate (module M00579, complete in this genome)]
(1) Acetyl-CoA <=> Acetyl phosphate. Acetyl-CoA + Orthophosphate <=> CoA + Acetyl phosphate (R00230, EC 2.3.1.8). Catalysed by phosphate acetyltransferase: Q7M_597.
(2) Acetyl phosphate <=> Acetate. ATP + Acetate <=> ADP + Acetyl phosphate (R00315, EC 2.7.2.1). Catalysed by acetate kinase: Q7M_630.

[Glycolysis (Embden-Meyerhof pathway), glucose => pyruvate (module M00001, partly present)]
(1) alpha-D-Glucose => alpha-D-Glucose 6-phosphate. Reaction R01786 or R02189 or R09085. No gene is listed for this step.
(2) alpha-D-Glucose 6-phosphate <=> D-Fructose 6-phosphate (R13199, EC 5.3.1.9). Catalysed by glucose-6-phosphate isomerase: Q7M_741.
(3) D-Fructose 6-phosphate => D-Fructose 1,6-bisphosphate. ATP + D-Fructose 6-phosphate <=> ADP + D-Fructose 1,6-bisphosphate (R00756, EC 2.7.1.11). Catalysed by 6-phosphofructokinase 1: Q7M_738.
(4) D-Fructose 1,6-bisphosphate <=> Glycerone phosphate + D-Glyceraldehyde 3-phosphate (R01068, EC 4.1.2.13). Catalysed by fructose-bisphosphate aldolase, class II: Q7M_450.
(5) Glycerone phosphate <=> D-Glyceraldehyde 3-phosphate. Reaction R01015 (Q7M_58), as in step 1 of module M00002.
(6) D-Glyceraldehyde 3-phosphate <=> 3-Phospho-D-glyceroyl phosphate. Reaction R01061 (Q7M_60), as in step 2 of module M00002.
(7) 3-Phospho-D-glyceroyl phosphate <=> 3-Phospho-D-glycerate. Reaction R01512 (Q7M_59), as in step 3 of module M00002.
(8) 3-Phospho-D-glycerate <=> 2-Phospho-D-glycerate. Reaction R01518 (Q7M_667), as in step 4 of module M00002.
(9) 2-Phospho-D-glycerate <=> Phosphoenolpyruvate. Reaction R00658 (Q7M_345), as in step 5 of module M00002.
(10) Phosphoenolpyruvate => Pyruvate. Reaction R00200 (Q7M_357), as in step 6 of module M00002.

[Further reactions]
  Acetoacetyl-CoA <=> Acetyl-CoA. 2 Acetyl-CoA <=> CoA + Acetoacetyl-CoA (R00238, EC 2.3.1.9). Catalysed by acetyl-CoA C-acetyltransferase: Q7M_115.
  D-Erythrose 4-phosphate + Glycerone phosphate => Sedoheptulose 1,7-bisphosphate. Sedoheptulose 1,7-bisphosphate <=> Glycerone phosphate + D-Erythrose 4-phosphate (R01829, EC 4.1.2.13). Catalysed by fructose-bisphosphate aldolase, class II: Q7M_450.
  D-Ribose 5-phosphate <=> D-Ribulose 5-phosphate (R01056, EC 5.3.1.6). Catalysed by ribose 5-phosphate isomerase A: Q7M_666.
  Glycine => L-Serine. 5,10-Methylenetetrahydrofolate + Glycine + H2O <=> Tetrahydrofolate + L-Serine (R00945, EC 2.1.2.1). Catalysed by glycine hydroxymethyltransferase: Q7M_610.
  10-Formyltetrahydrofolate => 5,10-Methenyltetrahydrofolate. 5,10-Methenyltetrahydrofolate + H2O <=> 10-Formyltetrahydrofolate + H+ (R01655, EC 3.5.4.9). Catalysed by methylenetetrahydrofolate dehydrogenase (NADP+) / methenyltetrahydrofolate cyclohydrolase: Q7M_31.
  5,10-Methenyltetrahydrofolate => 5,10-Methylenetetrahydrofolate. 5,10-Methylenetetrahydrofolate + NADP+ <=> 5,10-Methenyltetrahydrofolate + NADPH (R01220, EC 1.5.1.5). Catalysed by methylenetetrahydrofolate dehydrogenase (NADP+) / methenyltetrahydrofolate cyclohydrolase: Q7M_31.
  D-Ribose 5-phosphate <=> 5-Phospho-alpha-D-ribose 1-diphosphate. ATP + D-Ribose 5-phosphate <=> AMP + 5-Phospho-alpha-D-ribose 1-diphosphate (R01049, EC 2.7.6.1). Catalysed by ribose-phosphate pyrophosphokinase: Q7M_550.
  alpha-D-Glucose 6-phosphate <=> beta-D-Fructose 6-phosphate (R02740, EC 5.3.1.9). Catalysed by glucose-6-phosphate isomerase: Q7M_741.
  Ammonia => Carbamoyl phosphate. ATP + Ammonia + HCO3- <=> ADP + Carbamoyl phosphate + H2O (R00150, EC 2.7.2.2). Catalysed by carbamate kinase: Q7M_864.

[Modules complete in this genome]
  Glycolysis, core module involving three-carbon compounds (M00002)
  PRPP biosynthesis, ribose-5P => PRPP (M00005)
  Pentose phosphate pathway, oxidative phase, glucose-6P => ribulose-5P (M00006)
  Phosphate acetyltransferase-acetate kinase pathway, acetyl-CoA => acetate (M00579)
